One subsystem of tarmodelspmobe2 (hongzhonglu/AlphaGEM), a genome-scale metabolic model of an organism or community that the file does not name: 21 reactions and 25 genes.

1. 1-pyrroline-5-carboxylate dehydrogenase, EC 1.2.1.88
   1-pyrroline-5-carboxylate + 2 H2O + NAD → H+ + L-glutamate + NADH  (mitochondrion)
   Genes: O59808 or O74766
   Evidence: PMID 387737
   Note: rxnDirection curated (PR #227)

2. aspartate transaminase, EC 2.6.1.1
   L-glutamate + oxaloacetate → 2-oxoglutarate + L-aspartate  (mitochondrion)
   Genes: O94431 or O94320
   Evidence: PMID 1482685

3. L-alanine transaminase, EC 2.6.1.2
   2-oxoglutarate + L-alanine ⇌ L-glutamate + pyruvate  (mitochondrion)
   Genes: O94320 or O74542 or O94431 or Q10334

4. alanine glyoxylate aminotransferase, EC 2.6.1.44
   glyoxylate + L-alanine → L-glycine + pyruvate  (cytosol)
   Genes: O94431 or O74542

5. L-Alanine:2-oxoglutarate aminotransferase, EC 2.6.1.2
   2-oxoglutarate + L-alanine ⇌ L-glutamate + pyruvate  (cytosol)
   Genes: O94320 or O74542 or O94431 or Q10334
   Note: added after new annotation (PR #142)

6. aspartate transaminase, EC 2.6.1.1
   2-oxoglutarate + L-aspartate ⇌ L-glutamate + oxaloacetate  (cytosol)
   Genes: O74542 or O42652 or O94431 or O94320
   Evidence: PMID 1859361

7. glutamate decarboxylase, EC 4.1.1.15
   H+ + L-glutamate → CO2 + gamma-aminobutyrate  (cytosol)
   Genes: Q10104
   Evidence: PMID 11031268

8. 4-aminobutyrate transaminase, EC 2.6.1.19
   2-oxoglutarate + gamma-aminobutyrate → L-glutamate + succinic semialdehyde  (cytosol)
   Genes: O13837 or O94431 or O94320
   Evidence: PMID 10590462

9. glutamate dehydrogenase (NAD), EC 1.4.1.2
   H2O + L-glutamate + NAD → 2-oxoglutarate + ammonium + H+ + NADH  (cytosol)
   Genes: Q9USN5
   Evidence: PMID 14554197

10. glutamate dehydrogenase (NADP), EC 1.4.1.4
   2-oxoglutarate + ammonium + H+ + NADPH → H2O + L-glutamate + NADP(+)  (cytosol)
   Genes: P78804

11. glutamine synthetase, EC 6.3.1.2
   ammonium + ATP + L-glutamate → ADP + H+ + L-glutamine + phosphate  (cytosol)
   Genes: Q09179
   Evidence: PMID 9611819

12. asparagine synthase (glutamine-hydrolysing), EC 6.3.5.4
   ATP + H2O + L-aspartate + L-glutamine → AMP + diphosphate + H+ + L-asparagine + L-glutamate  (cytosol)
   Genes: P78753
   Evidence: PMID 9881155

13. L-asparaginase, EC 3.5.1.1
   H2O + L-asparagine → ammonium + L-aspartate  (cytosol)
   Genes: Q8NKC0 or Q8TFF8 or Q9UTS7 or P87015
   Evidence: PMID 8026756

14. glutamate synthase (NADH2), EC 1.4.1.14
   2-oxoglutarate + H+ + L-glutamine + NADH → 2 L-glutamate + NAD  (cytosol)
   Genes: Q9C102
   Evidence: PMID 9657994

15. glutaminase
   H2O + L-glutamine → ammonium + L-glutamate  (cytosol)
   Genes: Q9UTE4
   Evidence: PMID 3309138

16. glutamine-fructose-6-phosphate transaminase, EC 2.6.1.16
   D-fructose 6-phosphate + L-glutamine → alpha-D-glucosamine 6-phosphate + L-glutamate  (cytosol)
   Genes: unknown gene
   Evidence: PMID 2656689
   Note: alternative MetaNetX ID MNXR124393 (PR #220)

17. succinate-semialdehyde dehydrogenase (NADP), EC 1.2.1.16
   H2O + NADP(+) + succinic semialdehyde → 2 H+ + NADPH + succinate  (cytosol)
   Genes: Q9UTM8 or O59808 or Q9US47
   Evidence: PMID 11031268

18. Monoamide of a dicarboxylic acid amidohydrolase, EC 3.5.1.3
   H2O + 2-Oxoglutaramate ⇌ 2-oxoglutarate + ammonium  (cytosol)
   Genes: O59829 or Q10166
   Note: added after new annotation (PR #142)

19. threo-3-hydroxy-L-aspartate ammonia-lyase, EC 4.3.1.16
   Threo-3-hydroxy-L-aspartate ⇌ ammonium + oxaloacetate  (cytosol)
   Genes: Q9URX3 or O59791
   Note: added after new annotation (PR #142)

20. aspartate transaminase, EC 2.6.1.1
   2-oxoglutarate + L-aspartate ⇌ L-glutamate + oxaloacetate  (compartment p)
   Genes: O74542 or O42652 or O94431 or O94320
   Evidence: PMID 9288922

21. L-asparaginase, EC 3.5.1.1
   H2O + L-asparagine → ammonium + L-aspartate  (extracellular space)
   Genes: Q8NKC0 or Q8TFF8 or Q9UTS7 or P87015
   Evidence: PMID 3042786

Subsystem: Alanine, aspartate and glutamate metabolism